N-acetylneuraminate and N-acetylmannosamine degradation II in an organism or community that the file does not name
Subsystem of SRR22360839_bin.14 (ParkinsonLab/Chicken_microbiome), a genome-scale metabolic model of an organism or community that the file does not name. It holds 3 reactions and 1 gene.

1. N-Acetylneuraminate pyruvate-lyase (N-acetyl-D-mannosamine-forming) (rxn01322_c0), EC 4.1.3.3
   Neu5Ac <=> Pyruvate + N-Acetyl-D-mannosamine  (cytosol)
   Genes: k141_69522_1503_2336

2. N-Acetylneuraminate pyruvate-lyase (N-acetyl-D-mannosamine-forming) (rxn15266_c0), EC 4.1.3.3
   5-acetamido-3,5-dideoxy-D-glycero-alpha-D-galacto-non-2-ulopyranosonate <=> Pyruvate + N-Acetyl-D-mannosamine  (cytosol)
   Genes: k141_69522_1503_2336

3. N-Acetylneuraminate pyruvate-lyase (N-acetyl-D-mannosamine-forming) (rxn15267_c0), EC 4.1.3.3
   5-acetamido-3,5-dideoxy-D-glycero-beta-D-galacto-non-2-ulopyranosonate <=> Pyruvate + N-Acetyl-D-mannosamine  (cytosol)
   Genes: k141_69522_1503_2336